N-Glycan biosynthesis in Stenotrophomonas maltophilia D457
Subsystem of Path2Models BMID000000142252, a genome-scale metabolic model of Stenotrophomonas maltophilia D457. It holds 1 reaction and 1 gene.
The model assigns no subsystems; reactions are grouped by the KEGG pathway of their KEGG reaction, so a group may be only a fragment of its pathway. Arrows are two-way because the pipeline did not curate directions.

1. GDPmannose:dolichyl-phosphate O-beta-D-mannosyltransferase (MNXR59218_i), EC 2.4.1.83
   H(+) + GDP-alpha-D-mannose + Dolichyl phosphate <=> Dolichyl phosphate D-mannose + GDP(2-)  (intracellular)
   Genes: SMD_4143
   KEGG R01009